AGORA2 Salmonella enterica subsp enterica serovar Agona str SH10GFN094: Biotin metabolism
Organism: Salmonella enterica subsp enterica serovar Agona str SH10GFN094
19 reactions and 13 genes.

1. 8-amino-7-oxononanoate synthase, EC 2.3.1.47
   L-alanine + H+ + Pimeloyl-CoA <=> 8-Amino-7-oxononanoate + CO2 + CoA  (cytosol)

2. adenosylmethionine-8-amino-7-oxononanoate transaminase, EC 2.6.1.62
   8-Amino-7-oxononanoate + S-Adenosyl-L-methionine <=> S-Adenosyl-4-methylthio-2-oxobutanoate + 7,8-Diaminononanoate  (cytosol)
   Genes: 1262654.4.770.peg

3. dethiobiotin synthase, EC 6.3.3.3
   ATP + CO2 + 7,8-Diaminononanoate => ADP + Dethiobiotin + 3 H+ + phosphate  (cytosol)
   Genes: 1262654.4.3706.peg or 1262654.4.774.peg

4. Biotin synthase, EC 2.8.1.6
   S-Adenosyl-L-methionine + Dethiobiotin + Sulfur => Biotin + 5-Deoxyadenosine + H+ + L-methionine  (cytosol)
   Genes: 1262654.4.771.peg

5. Biotin-amide amidohydrolase
   Biotin amide + H2O <=> Biotin + Ammonium  (cytosol)
   Genes: F515_RS37385 or WP_000789870.1

6. Biotin sulfoxide reductase, EC 1.-.-.-
   d-biotin d-sulfoxide + H+ + NADH => Biotin + H2O + NAD+  (cytosol)
   Genes: F515_RS44450 or WP_000148467.1

7. Biotin sulfoxide reductase, EC 1.-.-.-
   d-biotin d-sulfoxide + H+ + NADPH => Biotin + H2O + NADP+  (cytosol)
   Genes: WP_000148467.1 or F515_RS44450

8. biotin-carboxyl-carrier-protein:carbon-dioxide ligase (ADP-forming)
   Holocarboxylase (biotin covalent bound to Lys residue of apoC) + ATP + Bicarbonate => ADP + Carboxybiotin-carboxyl-carrier protein + H+ + phosphate  (cytosol)
   Genes: (F515_RS24470 and unknown gene and F515_RS45245 and F515_RS45250) or WP_000815602.1

9. Biotinidase (Biotin), EC 3.5.1.12
   Biocytin + H2O => Biotin + L-lysine  (cytosol)
   Genes: F515_RS37385 or WP_000789870.1

10. Malonyl-CoA methyltransferase BioC, EC 2.1.1.197
   S-Adenosyl-L-methionine + Malonyl-CoA => S-Adenosyl-L-homocysteine + Malonyl-CoA methyl ester  (cytosol)

11. Malonyl-CoA condensation catalyzed by FabH
   H+ + Malonyl-[acyl-carrier protein] + Malonyl-CoA methyl ester => 3-ketoglutaryl-ACP methyl ester + CO2 + CoA  (cytosol)

12. 3-ketoacyl-ACP-reductase (FabG)
   3-ketoglutaryl-ACP methyl ester + H+ + NADPH => 3-hydroxyglutaryl-ACP methyl ester + NADP+  (cytosol)

13. 3-hydroxyacyl-ACP-dehydratase (FabZ)
   3-hydroxyglutaryl-ACP methyl ester => Enoylglutaryl-ACP methyl ester + H2O  (cytosol)

14. Enoyl-ACP-reductase (FabI)
   Enoylglutaryl-ACP methyl ester + H+ + NADPH => Glutaryl-ACP methyl ester + NADP+  (cytosol)

15. Glutaryl-ACP condensation catalyzed by FabB or FabF
   Glutaryl-ACP methyl ester + H+ + Malonyl-[acyl-carrier protein] => 3-ketopimeloyl-ACP methyl ester + acyl carrier protein + CO2  (cytosol)

16. 3-ketoacyl-ACP-reductase (FabG)
   3-ketopimeloyl-ACP methyl ester + H+ + NADPH => 3-hydroxypimeloyl-ACP methyl ester + NADP+  (cytosol)

17. 3-hydroxyacyl-ACP-dehydratase (FabZ)
   3-hydroxypimeloyl-ACP methyl ester => Enoylpimeloyl-ACP methyl ester + H2O  (cytosol)

18. Enoyl-ACP-reductase (FabI)
   Enoylpimeloyl-ACP methyl ester + H+ + NADPH => NADP+ + Pimeloyl-ACP methyl ester  (cytosol)

19. Cleavage of ester from pimeloyl-ACP methyl ester (BioH), EC 3.1.1.85
   H2O + Pimeloyl-ACP methyl ester => H+ + methanol + Pimeloyl-ACP  (cytosol)
   Genes: 1262654.4.4441_4.peg